E. coli iJR904 (bioasp/meneco-pp), a genome-scale metabolic model of an organism or community that the file does not name: subsystems with one or two reactions
The model file names no subsystems; reactions are grouped by the subsystem or pathway that their identifiers have in BiGG, VMH, KEGG or MetaCyc, so a group may be only a fragment of its pathway.

- acon-T + S-Adenosyl-L-methionine → E-3-carboxy-2-pentenedioate 6-methyl ester + S-Adenosyl-L-homocysteine in the cytosol. Trans-aconitate methyltransferase (EC 2.1.1.144), no gene assigned.
Subsystem: Alternate Carbon

- S-Adenosyl-L-homocysteine + H2O ⇌ hcys-L + Adenosine in the cytosol. AHC, no gene assigned.
Subsystem: Methionine and cysteine metabolism

- Allantoin + H2O → H+ + Allantoate in the cytosol. Allantoinase (EC 3.5.2.5), no gene assigned.
- H2O + 2 H+ + (-)-Ureidoglycolate → CO2 + 2 Ammonium + Glyoxylate in the cytosol. Ureidoglycolate hydrolase (EC 3.5.1.116, 3.5.3.19), no gene assigned.
Subsystem: Nitrogen metabolism

- Allantoin [extraorganism] + H+ [extraorganism] ⇌ H+ [cytosol] + Allantoin [cytosol]. Allantoin transport in via proton symport, no gene assigned.
Subsystem: Purine metabolism

- ATP C10H12N5O13P3 + H2O → ADP C10H12N5O10P2 + H+ + Phosphate in the cytosol. ATP maintenance requirement (EC 3.6.1.15, 3.6.1.3, 3.6.1.5), no gene assigned.
Subsystem: Biomass and maintenance functions

- Betaine aldehyde + H2O + NAD+ → 2 H+ + Glycine betaine + NADH in the cytosol. Betaine-aldehyde dehydrogenase (EC 1.2.1.8), no gene assigned.
Subsystem: Glycine, serine and threonine metabolism

- Betaine aldehyde + H2O + NADP+ → 2 H+ + NADPH + Glycine betaine in the cytosol. Betaine-aldehyde dehydrogenase (EC 1.2.1.8), no gene assigned.
Subsystem: Alternate Carbon and Nitrogen source, Amines and Polyamines Metabolism

- 2 Hydrogen peroxide → 2 H2O + O2 in the cytosol. Catalase (EC 1.11.1.21, 1.11.1.6), no gene assigned.
- 2 H+ + 2 Superoxide anion → Hydrogen peroxide + O2 in the cytosol. Superoxide dismutase (EC 1.15.1.1), no gene assigned.
Subsystem: ROS Detoxification

- Hydrogen cyanide + Thiosulfate → Sulfite + Thiocyanate + H+ in the cytosol. Cyanide sulfurtransferase (EC 2.8.1.1), no gene assigned.
Subsystem: Sulfite metabolism

- 2-Dehydro-3-deoxy-D-gluconate [extraorganism] + H+ [extraorganism] ⇌ H+ [cytosol] + 2-Dehydro-3-deoxy-D-gluconate [cytosol]. 2-dehydro-3-deoxy-D-gluconate transport via proton symport, reversible, no gene assigned.
Subsystem: Secondary transporters

- L-Glutamate 1-semialdehyde → 5-Amino-4-oxopentanoate in the cytosol. G1SATi, no gene assigned.
Subsystem: Heme synthesis

- D-Glucose 1-phosphate + H+ + UTP C9H11N2O15P3 ⇌ UDPglucose + Diphosphate in the cytosol. GALU, no gene assigned.
Subsystem: Galactose metabolism

- ser-L + 5,6,7,8-Tetrahydrofolate → 5,10-Methylenetetrahydrofolate + H2O + Glycine in the cytosol. GHMT2, no gene assigned.
Subsystem: Glycine, serine, alanine, and threonine metabolism

- ATP C10H12N5O13P3 + (R)-Glycerate → ADP C10H12N5O10P2 + H+ + 3-Phospho-D-glycerate in the cytosol. Glycerate kinase (EC 2.7.1.31), no gene assigned.
Subsystem: Glyoxylate Metabolism

- CO2 + H2O ⇌ H+ + Bicarbonate in the cytosol. HCO3 equilibration reaction (EC 4.2.1.1), no gene assigned.
Subsystem: Butanoate metabolism

- Chorismate → Isochorismate in the cytosol. ICHORSi, no gene assigned.
Subsystem: Ubiquinone and other terpenoid-quinone biosynthesis

- 2-C-methyl-D-erythritol 2,4-cyclodiphosphate + H+ → H2O + 1-hydroxy-2-methyl-2-(E)-butenyl 4-diphosphate in the cytosol. 2C-methyl-D-erythritol 2,4 cyclodiphosphate dehydratase, no gene assigned.
Subsystem: Polyprenyl Metabolism

- Dihydroxyacetone phosphate → Methylglyoxal + Phosphate in the cytosol. Methylglyoxal synthase (EC 4.2.3.3), no gene assigned.
Subsystem: Methylglyoxal Metabolism

- 4.5 H+ [cytosol] + NADH [cytosol] + Ubiquinone-8 [cytosol] → 3.5 H+ [extraorganism] + NAD+ [cytosol] + Ubiquinol-8 [cytosol]. NADH dehydrogenase (ubiquinone-8 & 3.5 protons) (EC 1.6.5.3), no gene assigned.
Subsystem: Oxidoreduction of electron transfer metabolites

- ATP C10H12N5O13P3 [cytosol] + H2O [cytosol] + Ornithine [extraorganism] → ADP C10H12N5O10P2 [cytosol] + H+ [cytosol] + Phosphate [cytosol] + Ornithine [cytosol]. Ornithine transport via ABC system (EC 3.6.3.21), no gene assigned.
Subsystem: ORN transport

- O2 + Pyridoxine 5'-phosphate ⇌ Hydrogen peroxide + Pyridoxal 5'-phosphate in the cytosol. PDX5PO, no gene assigned.
Subsystem: Vitamin B6 metabolism

- H2O + O2 + Phenethylamine → Hydrogen peroxide + Ammonium + Phenylacetaldehyde in the cytosol. Phenethylamine oxidase (EC 1.4.3.21, 1.4.3.22, 1.4.3.4), no gene assigned.
Subsystem: Phenylalanine metabolism

- Undecaprenyl-diphospho-N-acetylmuramoyl-(N-acetylglucosamine)-L-ala-D-glu-meso-2,6-diaminopimeloyl-D-ala-D-ala → H+ + Peptidoglycan subunit of Escherichia coli + Undecaprenyl diphosphate in the cytosol. Peptidoglycan subunit synthesis, no gene assigned.
Subsystem: Peptidoglycan Metabolism

- 5-amino-1-(5-phospho-D-ribosyl)imidazole-4-carboxylate + asp-L + ATP C10H12N5O13P3 ⇌ ADP C10H12N5O10P2 + H+ + Phosphate + (S)-2-[5-Amino-1-(5-phospho-D-ribosyl)imidazole-4-carboxamido]succinate in the cytosol. PRASCS, no gene assigned.
Subsystem: Purine synthesis

- H+ [extraorganism] + L-Rhamnose [extraorganism] → H+ [cytosol] + L-Rhamnose [cytosol]. L-rhamnose transport via proton symport, no gene assigned.
Subsystem: Fructose and mannose metabolism

- Phosphoenolpyruvate [cytosol] + sbt-D [extraorganism] → D-Sorbitol 6-phosphate [cytosol] + Pyruvate [cytosol]. D-sorbitol transport via PEP:Pyr PTS, no gene assigned.
Subsystem: PEP-dependent transporter

- ATP C10H12N5O13P3 + H2O + Selenide → Selenophosphate + Phosphate + AMP C10H12N5O7P in the cytosol. Selenophosphate synthase (EC 2.7.9.3), no gene assigned.
Subsystem: Selenoamino acid metabolism

- ATP C10H12N5O13P3 [cytosol] + H2O [cytosol] + Succinate [extraorganism] → ADP C10H12N5O10P2 [cytosol] + Succinate [cytosol] + H+ [cytosol] + Phosphate [cytosol]. Succinate transport via ABC system, no gene assigned.
Subsystem: SUCC transport

- Fumarate [extraorganism] + Succinate [cytosol] ⇌ Succinate [extraorganism] + Fumarate [cytosol]. Succinate:fumarate antiporter, no gene assigned.
Subsystem: FUM transport

- ATP C10H12N5O13P3 + Thiamin ⇌ ADP C10H12N5O10P2 + H+ + Thiamin monophosphate in the cytosol. TMKr, no gene assigned.
Subsystem: Thiamine metabolism

- H2O + Trehalose → 2 glc-D in the extraorganism. Alpha,alpha-trehalase (EC 3.2.1.28), no gene assigned.
Subsystem: Starch and sucrose metabolism